One subsystem of KBase model GCF_000012665.1, a genome-scale metabolic model of Oleidesulfovibrio alaskensis G20: 5 reactions and 6 genes.
The model file names no subsystems; reactions are grouped by the subsystem or pathway that their identifiers have in BiGG, VMH, KEGG or MetaCyc, so a group may be only a fragment of its pathway.

1. Biotin synthase, EC 2.8.1.6
   S-Adenosyl-L-methionine + S + Dethiobiotin => L-Methionine + H+ + BIOT + 5'-Deoxyadenosine  (cytosol)
   Genes: DDE_RS12235

2. 2C-methyl-D-erythritol 2,4 cyclodiphosphate dehydratase
   NADH + H+ + 2-C-methyl-D-erythritol2-4-cyclodiphosphate => H2O + NAD + 1-Hydroxy-2-methyl-2-butenyl 4-diphosphate  (cytosol)
   Genes: DDE_RS10170

3. thiazole phosphate synthesis
   ATP + L-Tyrosine + L-Cysteine + 1-deoxy-D-xylulose5-phosphate => H2O + CO2 + PPi + AMP + L-Alanine + 2 H+ + 4-Methyl-5--2-phosphoethyl-thiazole + 4-Hydroxy-benzylalcohol  (cytosol)
   Genes: DDE_RS07035 and DDE_RS07050 and DDE_RS07040

4. Cobalt-precorrin-2 C(20)-methyltransferase, EC 2.1.1.151
   S-Adenosyl-L-methionine + 2 H+ + Cobalt-precorrin 2 <=> S-Adenosyl-homocysteine + Cobalt-precorrin 3  (cytosol)
   Genes: DDE_RS14275

5. S-adenosylmethione:2-demethylmenaquinone methyltransferase
   S-Adenosyl-L-methionine + 2-Demethylmenaquinone 8 => S-Adenosyl-homocysteine + H+ + Menaquinone 8  (cytosol)

Genes: DDE_RS12235, DDE_RS10170, DDE_RS07035, DDE_RS07050, DDE_RS07040, DDE_RS14275

Subsystem: Cofactor and Prosthetic Group Biosynthesis